Reactions with no subsystem in Staphylococcus aureus M1450
Subsystem of AGORA2 Staphylococcus aureus M1450, a genome-scale metabolic model of Staphylococcus aureus M1450, version 2.01. It holds 13 reactions and 19 genes.

1. ATP synthase (four protons for one ATP), EC 3.6.3.14
   ADP [cytosol] + 4 H+ [extracellular space] + phosphate [cytosol] -> ATP [cytosol] + H2O [cytosol] + 3 H+ [cytosol]
   Genes: U95_RS12165 and U95_RS12155 and U95_RS12145 and U95_RS12160 and unknown genes and U95_RS12150

2. cytochrome oxidase bd (ubiquinol-8: 2 protons), EC 1.10.3.14
   2 H+ [cytosol] + 0.5 O2 [cytosol] + Ubiquinol-8 [cytosol] -> H2O [cytosol] + 2 H+ [extracellular space] + Ubiquinone-8 [cytosol]
   Genes: 1158493.3.521.peg or 1158493.3.522.peg

3. hydrogenase (ubiquinone-8: 2 protons), EC 1.12.99.6
   Hydrogen [cytosol] + 2 H+ [cytosol] + Ubiquinone-8 [cytosol] -> 2 H+ [extracellular space] + Ubiquinol-8 [cytosol]
   Genes: unknown genes and U95_RS06795 and unknown genes

4. NADH dehydrogenase (ubiquinone-8 ), EC 1.6.5.3
   H+ + NADH + Ubiquinone-8 -> NAD+ + Ubiquinol-8  (cytosol)
   Genes: (U95_RS06070 or U95_RS06085) or U95_RS17185

5. Nitrate reductase (Ubiquinol-8), EC 1.7.99.4
   2 H+ [cytosol] + Nitrate [cytosol] + Ubiquinol-8 [cytosol] -> H2O [cytosol] + 2 H+ [extracellular space] + Nitrite [cytosol] + Ubiquinone-8 [cytosol]
   Genes: 1158493.3.1869_3.peg or 1158493.3.1870_4.peg or 1158493.3.1871_2.peg or 1158493.3.1872_1.peg

6. Cytochrome oxidase, proton pump (Menaquinol), EC 1.10.3.12
   4 H+ [cytosol] + Menaquinol 8 [cytosol] + 0.5 O2 [cytosol] -> H2O [cytosol] + 4 H+ [extracellular space] + Menaquinone 8 [cytosol]
   Genes: 1158493.3.492_10.peg or 1158493.3.493_9.peg or 1158493.3.494_11.peg or 1158493.3.495_12.peg

7. NADH dehydrogenase (menaquinone-8 & 0 protons), EC 1.6.5.3
   H+ + Menaquinone 8 + NADH -> Menaquinol 8 + NAD+  (cytosol)
   Genes: (U95_RS06070 or U95_RS06085) or U95_RS17185

8. cytochrome oxidase bd (menaquinol-8: 2 protons), EC 1.10.3.12
   2 H+ [cytosol] + Menaquinol 8 [cytosol] + 0.5 O2 [cytosol] -> H2O [cytosol] + 2 H+ [extracellular space] + Menaquinone 8 [cytosol]
   Genes: 1158493.3.521.peg or 1158493.3.522.peg

9. bio1
   0.0079397 10-Formyltetrahydrofolate + 0.0079397 2-Demethylmenaquinone 8 + 0.0079397 5-Methyltetrahydrofolate + 0.0079397 acyl carrier protein + 0.0018061 Peptidoglycan polymer (n subunits) + 0.0079397 Adenosylcobalamin + 0.0018061 Anteisoheptadecanoyllipoteichoic acid (n=24), linked, unsubstituted + 0.0018061 Anteisoheptadecanoyllipoteichoic acid (n=24), linked, N-acetyl-D-glucosamine + 0.0018061 Anteisoheptadecanoyllipoteichoic acid (n=24), linked, D-alanine substituted + 0.0018061 Anteisoheptadecanoyllipoteichoic acid (n=24), linked, glucose substituted + 0.26756 L-alanine + 0.0079397 S-Adenosyl-L-methionine + 0.1934 L-arginine + 0.14833 L-asparagine + 0.14833 L-aspartate + 41.2914 ATP + 0.0079397 calcium(2+) + 0.0079397 Chloride + 0.0085871 cardiolipin (tetraoctadecanoyl, n-C18:0) + 0.0085871 cardiolipin (14-methyl-hexadecanoyl, anteiso-C17) + 0.0085871 cardiolipin (15-methyl-hexadecanoyl, iso-C17) + 0.0079397 CoA + 0.0079397 Co2+ + 0.026124 CTP + 0.0079397 Cu2+ + 0.056954 L-cysteine + 0.018035 dATP + 0.0088429 dCTP + 0.0088429 dGTP + DNA replication + 0.018035 dTTP + 0.0079397 FAD + 0.0079397 Fe2+ + 0.0079397 Fe3+ + 0.261 L-glutamine + 0.261 L-glutamate + 0.40933 Glycine + 0.0018061 glycerol teichoic acid (n=45), linked, unsubstituted + 0.0018061 glycerol teichoic acid (n=45), linked, D-ala substituted + 0.0018061 glycerol teichoic acid (n=45), linked, glucose substituted + 0.0079397 Reduced glutathione + 0.042403 GTP + 41.257 H+ + 0.081948 L-histidine + 0.0018061 Isoheptadecanoyllipoteichoic acid (n=24), linked, unsubstituted + 0.0018061 Isoheptadecanoyllipoteichoic acid (n=24), linked, N-acetyl-D-glucosamine + 0.0018061 Isoheptadecanoyllipoteichoic acid (n=24), linked, D-alanine substituted + 0.0018061 Isoheptadecanoyllipoteichoic acid (n=24), linked, glucose substituted + 0.27043 L-isoleucine + 0.0079397 potassium + 0.34746 L-leucine + 0.3237 L-lysine + 0.1135 L-methionine + 0.0079397 magnesium + 0.0079397 Mn2+ + 0.0079397 Menaquinone 8 + 0.0079397 NAD+ + 0.0079397 NADP+ + 0.0085871 phosphatidylethanolamine (dioctadecanoyl, n-C18:0) + 0.0085871 Phosphatidylethanolamine (14-methyl-hexadecanoyl, anteiso-C17) + 0.0085871 Phosphatidylethanolamine (15-methyl-hexadecanoyl, iso-C17) + 0.0085871 Phosphatidylglycerol (dioctadecanoyl, n-C18:0) + 0.0085871 Phosphatidylglycerol (14-methyl-hexadecanoyl, anteiso-C17) + 0.0085871 Phosphatidylglycerol (15-methyl-hexadecanoyl, iso-C17) + 0.17619 L-phenylalanine + 0.0079397 Protoheme + 0.16103 L-proline + Protein biosynthesis + 0.0079397 Putrescine + 0.0079397 Pyridoxal 5-phosphate + 0.0079397 Ubiquinone-8 + 0.0079397 Riboflavin + RNA transcription + 0.21675 L-serine + 0.0079397 Siroheme + 0.0079397 sulfate + 0.0079397 Spermidine + 0.0018061 Stearoyllipoteichoic acid (n=24), linked, unsubstituted + 0.0018061 Stearoyllipoteichoic acid (n=24), linked, N-acetyl-D-glucosamine + 0.0018061 Stearoyllipoteichoic acid (n=24), linked, D-alanine substituted + 0.0018061 Stearoyllipoteichoic acid (n=24), linked, glucose substituted + 0.0018061 minor teichoic acid (acetylgalactosamine glucose phosphate, n=30) + 0.001806 teichuronic acid (GlcA + GalNac, 45 repeating unit) + 0.0079397 5,6,7,8-Tetrahydrofolate + 0.0079397 Thiamine diphosphate + 0.18684 L-threonine + 0.054496 L-tryptophan + 0.11104 L-tyrosine + 0.0018061 Undecaprenyl diphosphate + 0.001806 UDP-D-glucuronate + 0.028225 UTP + 0.30772 L-valine + 0.0079397 Zinc -> 0.0072242 Peptidoglycan polymer (n-1 subunits) + 41.257 ADP + 0.0079397 apoprotein + Produced biomass + 0.0079397 Cobinamide + 0.0079397 5,6-Dimethylbenzimidazole + 45.354 H2O + 41.2491 phosphate + 0.1849 Diphosphate  (cytosol)

10. Nitrate reductase (Menaquinol-8), EC 1.7.99.4
   2 H+ [cytosol] + Menaquinol 8 [cytosol] + Nitrate [cytosol] -> H2O [cytosol] + 2 H+ [extracellular space] + Menaquinone 8 [cytosol] + Nitrite [cytosol]
   Genes: 1158493.3.1869_3.peg or 1158493.3.1870_4.peg or 1158493.3.1871_2.peg or 1158493.3.1872_1.peg

11. Trimethylamine N-oxide reductase (menaquinol 8), EC 1.6.6.9
   H+ + Menaquinol 8 + Trimethylamine N-oxide -> H2O + Menaquinone 8 + trimethylamine  (cytosol)

12. NADH dehydrogenase (demethylmenaquinone-8 & 0 protons), EC 1.6.5.3
   2-Demethylmenaquinone 8 + H+ + NADH -> 2-Demethylmenaquinol 8 + NAD+  (cytosol)
   Genes: (U95_RS06070 or U95_RS06085) or U95_RS17185

13. Trimethylamine N-oxide reductase (demethylmenaquinol 8), EC 1.6.6.9
   2-Demethylmenaquinol 8 + H+ + Trimethylamine N-oxide -> 2-Demethylmenaquinone 8 + H2O + trimethylamine  (cytosol)